Vitamin B12 metabolism in Staphylococcus aureus subsp aureus 71193
Subsystem of AGORA2 Staphylococcus aureus subsp aureus 71193, a genome-scale metabolic model of Staphylococcus aureus subsp aureus 71193, version 2.01. It holds 11 reactions and 3 genes.

reaction | equation | compartment | EC | gene rule | PMID
Cobinamide adenyltransferase | ATP + Cobinamide + proton <-> Adenosyl cobinamide + triphosphate(5-) | cytosol | 2.5.1.17 | - | -
Adenosyl cobinamide kinase | Adenosyl cobinamide + ATP -> Adenosyl cobinamide phosphate + ADP + proton | cytosol | 2.7.1.156 | - | -
Adenosyl cobinamide phosphate guanyltransferase | Adenosyl cobinamide phosphate + GTP + proton -> Adenosine-GDP-cobinamide + Diphosphate | cytosol | 2.7.1.156 | - | -
Adenosylcobalamin 5-phosphate synthase | Adenosine-GDP-cobinamide + N1-(alpha-D-ribosyl)-5,6-dimethylbenzimidazole -> Adenosylcobalamin + GMP + proton | cytosol | 3.1.3.73 | - | -
cob(I)alamin adenosyltransferase | ATP + Cob(I)alamin + proton <-> Adenosylcobalamin + triphosphate(5-) | cytosol | 2.5.1.17 | - | -
Oxygen Independent coproporphyrinogen-III oxidase | 2 S-Adenosyl-L-methionine + Coproporphyrinogen III -> 2 Carbon dioxide + 2 5-Deoxyadenosine + 2 L-methionine + Protoporphyrinogen IX | cytosol | 1.3.99.22 | - | -
alpha-ribazole 5-phosphate phosphatase | N1-(5-Phospho-alpha-D-ribosyl)-5,6-dimethylbenzimidazole + Water -> hydrogenphosphate + N1-(alpha-D-ribosyl)-5,6-dimethylbenzimidazole | cytosol | 3.1.3.- | - | -
S adenosyl L methionine uroporphyrinogen III C methyltransferase | S-Adenosyl-L-methionine + Uroporphyrinogen III <-> S-Adenosyl-L-homocysteine + proton + Precorrin 1 | cytosol | - | ST398NM01_RS11920 | -
S adenosyl L methionine precorrin 1 C methyltransferase | S-Adenosyl-L-methionine + Precorrin 1 <-> S-Adenosyl-L-homocysteine + dihydrosirohydrochlorin | cytosol | - | ST398NM01_RS11920 | -
sirohydrochlorin dehydrogenase (NAD) | dihydrosirohydrochlorin + Nicotinamide adenine dinucleotide -> proton + Nicotinamide adenine dinucleotide - reduced + sirohydrochlorin | cytosol | 1.3.1.76, 2.1.1.107 | 1155084.3.2181_2.peg or 1155084.3.2395_1.peg | -
sirohydrochlorin ferrochelatase | Fe2+ + sirohydrochlorin -> 3 proton + Siroheme | cytosol | 2.1.1.107, 1.3.1.76, 4.99.1.4 | - | -